AGORA2 Staphylococcus aureus M1010: Exchange/demand reaction
Organism: Staphylococcus aureus M1010
177 reactions and 112 genes.

1. Demand for ATP, Cytosolic
   ATP + H2O => ADP + H+ + phosphate  (cytosol)

2. DNA replication
   => DNA replication  (cytosol)
   Genes: U53_RS15045 and U53_RS08870 and U53_RS15030 and U53_RS08975 and U53_RS15050 and U53_RS09305 and U53_RS09425 and U53_RS17185 and unknown gene and U53_RS08305 and (U53_RS05635 or U53_RS16770 or U53_RS11995) and U53_RS11135 and U53_RS17230 and unknown gene and U53_RS07690 and U53_RS07775 and U53_RS08980 and U53_RS09890 and U53_RS15025 and U53_RS09980 and U53_RS08300 and U53_RS11140 and U53_RS07585

3. Protein biosynthesis
   => Protein biosynthesis  (cytosol)
   Genes: U53_RS07490 and U53_RS07805 and U53_RS11120 and U53_RS17355 and U53_RS07215 and U53_RS12715 and U53_RS12590 and U53_RS06245 and U53_RS12750 and U53_RS07890 and U53_RS15020 and U53_RS09645 and unknown gene and U53_RS09870 and U53_RS06880 and U53_RS10255 and U53_RS10060 and U53_RS04100 and U53_RS11115 and U53_RS09885 and U53_RS09865 and U53_RS04190 and U53_RS07710 and (U53_RS08205 or U53_RS17545 or U53_RS09250) and U53_RS12695 and U53_RS15095 and U53_RS08780 and U53_RS09725 and U53_RS12705 and unknown gene and U53_RS07210 and U53_RS16765 and U53_RS09795 and U53_RS12665 and U53_RS07725 and U53_RS15065 and U53_RS04185 and U53_RS07640 and U53_RS09640 and U53_RS12740 and U53_RS12680 and U53_RS12710 and U53_RS12660 and U53_RS04495 and U53_RS12725 and U53_RS12655 and U53_RS12690 and U53_RS12670 and U53_RS04155 and U53_RS09420 and U53_RS12585 and U53_RS12635 and U53_RS04110 and U53_RS12730 and U53_RS12700 and U53_RS12755 and U53_RS09585 and U53_RS12110 and U53_RS07600 and (U53_RS17395 or U53_RS0104035) and U53_RS12630 and U53_RS04160 and U53_RS12735 and U53_RS09370 and U53_RS11110 and U53_RS17260 and U53_RS12675 and U53_RS04150 and U53_RS16775 and U53_RS12745 and (U53_RS12685 or U53_RS08210) and U53_RS12720 and unknown gene and U53_RS09715 and U53_RS12625 and U53_RS12615 and U53_RS10110

4. RNA transcription
   => RNA transcription  (cytosol)
   Genes: U53_RS07855 and unknown gene and U53_RS07685 and U53_RS09300 and U53_RS04170 and U53_RS15120 and U53_RS04175 and U53_RS15015 and U53_RS08795 and unknown gene and U53_RS07720 and U53_RS15125 and U53_RS12620

Boundary reactions, cytosol, leaves the system: 4-Hydroxy-benzyl alcohol; 5-deoxyribose; 5-Methylthio-D-ribose; S-Adenosyl-4-methylthio-2-oxobutanoate; Hydroquinone; Sodium; Biotin; 5-Deoxyadenosine; teichuronic acid (GlcA + GalNac, 45 repeating unit).

Boundary reactions, cytosol, both ways: 4,5-dihydroxy-2,3-pentanedione; Produced biomass; Peptidoglycan polymer (n-1 subunits); Sulfur.

Boundary reactions, extracellular space, both ways: 2-Oxobutanoate; 5-Aminosalicylic Acid (Mesalamine); Acetate; N-Acetyl-5-Aminosalicylic Acid; Acetaldehyde; N-acetyl-D-glucosamine; N-Acetylisoniazid; N-acetylneuraminate; (R)-Acetoin; Adenine; Adenosine; Adenosylcobalamin; 2-Oxoglutarate; D-alanine; L-alanine; L-alanyl-L-aspartate; L-alanyl-L-glutamine; L-alanyl-L-glutamate; L-alanylglycine; L-alanyl-L-histidine; L-alanyl-L-leucine; L-alanyl-L-threonine; L-arabinose; Arbutin; L-arginine; Arsenobetaine; arsenite; arsenate; L-aspartate; Biotin; benzoate; Benzamide; calcium(2+); Cob(I)alamin; Cadmium; L-cysteinylglycine; Choline; Choline sulfate; Citrate; Chloride; Carbon dioxide; Co2+; L-Carnitine; crotonobetaine; Cu2+; L-cysteine; Cytidine; 2-deoxyadenosine; Deoxycytidine; Gemcitabine; 2,2-Difluorodeoxyuridine; Deoxyguanosine; Diacetyl; Deoxyinosine; 2-deoxy-D-ribose; Deoxyuridine; Ethanol; formaldehyde; Fe2+; Fe3+; Ferrichrome; Folate; Formate; D-Fructose; L-Fucose 1-phosphate; D-Glucose 6-phosphate; D-Galactose; galactitol; D-Glucosamine; gamma-butyrobetaine; D-glucose; D-gluconate; L-glutamine; L-glutamate; Glycine; Glycyl-L-asparagine; Glycyl-L-aspartate; glycine betaine; Glycerol; Glycerol 3-phosphate; Gly-Cys; Glycyl-L-glutamine; Glycyl-L-glutamate; Glycylleucine; Glycyl-L-methionine; Glycylphenylalanine; Glycylproline; Glycyl-L-tyrosine; proton; Water; Hydrogen sulfide; Hg2+; L-histidine; L-isoleucine; Inosine; Isoniazid; potassium; D-lactate; L-lactate; Lactose; L-leucine; L-lysine; L-malate; Maltose; Maltohexaose; maltotriose; D-Mannose; D-Mannose 6-phosphate; methanol; D-Methionine; L-methionine; L-methionyl-L-alanine; L-methionine-R-sulfoxide; L-Methionine Sulfoxide; magnesium; Mn2+; D-Mannitol; Menaquinone 7; Menaquinone 8; Sodium; Nicotinate; Nicotinamide; Ammonium; nickel; Nitrite; Nitrate; O2; Ornithine; Lead; Protoheme; hydrogenphosphate; Pimelate; (R)-Pantothenate; Diphosphate; L-proline; Putrescine; R406; R788 (Fostamatinib); D-ribose; Riboflavin; Salicin; D-glucitol; D-serine; L-serine; Siroheme; sulfate; Spermidine; Succinate; Sucrose; Thiamin.

Boundary reactions, extracellular space, both ways: Thymidine; trimethylamine; Trimethylamine N-oxide; Trehalose; uracil; Urea; Uridine; L-valine; Xanthine; Zinc.